Pyruvate metabolism in Firmicutes bacterium CAG:41 / [Clostridium] sp. 2789STDY5834935 & sp. 2789STDY5608853 (metagenomic species pangenome msp_0468)
Subsystem of Gut microbiome atlas model msp_0468, a genome-scale metabolic model of Firmicutes bacterium CAG:41 / [Clostridium] sp. 2789STDY5834935 & sp. 2789STDY5608853 (metagenomic species pangenome msp_0468). It holds 17 reactions.
The model file names no subsystems; reactions are grouped by the subsystem or pathway that their identifiers have in BiGG, VMH, KEGG or MetaCyc, so a group may be only a fragment of its pathway.

reaction | equation | compartment | EC | gene rule | PMID
rxn00159: (S)-Malate:NADP+ oxidoreductase(oxaloacetate-decarboxylating) | NAD + L-Malate <-> NADH + CO2 + Pyruvate | cytosol | 1.1.1.38, 1.1.1.39, 1.1.1.40, 4.1.1.3 | - | -
rxn00147: ATP:pyruvate,water phosphotransferase | H2O + ATP + Pyruvate -> Phosphate + AMP + Phosphoenolpyruvate + H+ | cytosol | 2.7.9.2 | - | -
rxn00151: ATP:pyruvate,orthophosphate phosphotransferase | PPi + AMP + Phosphoenolpyruvate -> ATP + Phosphate + Pyruvate + H+ | cytosol | 2.7.9.1 | - | -
rxn00157: Acetyl-CoA:formate C-acetyltransferase | CoA + Pyruvate -> Acetyl-CoA + Formate | cytosol | 2.3.1.54 | - | -
rxn00677: Acetyl-CoA:propanoate CoA-transferase | Acetyl-CoA + Propionate <-> Acetate + Propionyl-CoA | cytosol | 2.8.3.1 | - | -
rxn00161: (S)-Malate:NADP+ oxidoreductase(oxaloacetate-decarboxylating) | NADP + L-Malate <-> NADPH + CO2 + Pyruvate | cytosol | 1.1.1.38, 1.1.1.39, 1.1.1.40, 4.1.1.3 | - | -
rxn00500: (R)-Lactate:NAD+ oxidoreductase | NADH + Pyruvate + H+ -> NAD + D-Lactate | cytosol | 1.1.1.28 | - | -
rxn00146: (R)-Lactate:ferricytochrome-c 2-oxidoreductase | 2 Cytochrome c3+ + D-Lactate -> Pyruvate + 2 H+ + 2 Cytochrome c2+ | cytosol | 1.1.2.4, 1.1.2.5 | - | -
rxn01667: NTP:pyruvate O2-phosphotransferase | Phosphoenolpyruvate + NDP -> Pyruvate + NTP | cytosol | 2.7.1.40 | - | -
rxn00162: Oxaloacetate carboxy-lyase | Oxaloacetate + H+ -> CO2 + Pyruvate | cytosol | 4.1.1.3 | - | -
rxn00176: Acetyl adenylate:CoA ligase (AMP-forming) | CoA + Acetyl adenylate -> AMP + Acetyl-CoA | cytosol | 6.2.1.1 | - | -
rxn00226: Acetate:CoA ligase (AMP-forming) | PPi + Acetyl adenylate -> ATP + Acetate + H+ | cytosol | 6.2.1.1 | - | -
rxn00227: Acetyl phosphate phosphohydrolase | H2O + Acetylphosphate -> Phosphate + Acetate + 2 H+ | cytosol | 3.6.1.7 | - | -
rxn01053: (S)-lactaldehyde:NAD+ oxidoreductase | H2O + NAD + L-Lactaldehyde -> NADH + 2 H+ + L-Lactate | cytosol | 1.2.1.21, 1.2.1.22 | - | -
rxn01274: S-(2-Hydroxyacyl)glutathione hydrolase | H2O + (R)-S-Lactoylglutathione -> GSH + H+ + D-Lactate | cytosol | 3.1.2.6 | - | -
rxn01834: (R)-S-Lactoylglutathione methylglyoxal-lyase (isomerizing) | (R)-S-Lactoylglutathione -> GSH + 2-Oxopropanal | cytosol | 4.4.1.5 | - | -
rxn00149: Pyruvaldehyde:NAD+ oxidoreductase | H2O + NAD + 2-Oxopropanal -> NADH + Pyruvate + 2 H+ | cytosol | 1.2.1.22, 1.2.1.23 | - | -